412419.20 (emmamglass/PATHGENN): Lysine biosynthesis
Organism: Borrelia duttonii Ly
3 reactions and 6 genes.
The model file names no subsystems; reactions are grouped by the subsystem or pathway that their identifiers have in BiGG, VMH, KEGG or MetaCyc, so a group may be only a fragment of its pathway.
Gene identifiers with a prefix, such as bdu:BDU_573, appear to be sequence matches in KEGG and can belong to other species.

reaction | equation | compartment | EC | gene rule | PMID
rxn01973_c: N-Succinyl-LL-2,6-diaminoheptanedioate amidohydrolase | N-Succinyl-L-2,6-diaminopimelate + H2O <-> Succinate + LL-2,6-Diaminopimelate | cytosol | 3.5.1.18 | bdu:BDU_573 | -
rxn02011_c: Udp-N-Acetylmuramoyl-L-Alanyl-D-Glutamate:(L)-Meso-2,6-Diaminoheptanedioate Gamma-Ligase (Adp-Forming) | meso-2,6-Diaminopimelate + UDP-N-acetylmuramoyl-L-alanyl-D-glutamate + ATP -> UDP-N-acetylmuramoyl-L-alanyl-D-gamma-glutamyl-meso-2-6-diaminopimelate + ADP + Phosphate + H+ | cytosol | 6.3.2.13 | bdu:BDU_199 | -
rxn13914_c: UDP-N-acetylmuramoyl-L-alanyl-D-glutamyl-meso-2,6-diaminopimeloyl-D-alanyl-D-alanine synthetase | Ala-Ala + UDP-N-acetylmuramoyl-L-alanyl-D-gamma-glutamyl-meso-2-6-diaminopimelate + ATP <-> UDP-N-acetylmuramoyl-L-alanyl-D-glutamyl-6-carboxy-L-lysyl-D-alanyl- D-alanine + ADP + Phosphate + H+ | cytosol | 6.3.2.10, 6.3.2.15 | halk:CUU95_12670 or bdu:BDU_307 or hmo:HM1_1592 or slac:SKTS_14590 | -